# Degradation of aromatic compounds - Actinomadura parvosata subsp. kistnae
KEGG pathway noa01220
Organism: Actinomadura parvosata subsp. kistnae (Prokaryotes > Bacteria > Actinomycetota > Nonomuraea)
Genes are placed on KEGG's reference pathway by orthology. The organism may not use every step.
Only part of this genome's gene assignments is listed here.
Class: Pathway map

Microorganisms are known to be capable of degrading diverse chemical substances including man-made chemicals in the environment that are mostly aromatic compounds. This diagram illustrates combination patterns of reaction modules for biodegradation of aromatic compounds, consisting of three main types of ring dihydroxylation modules, followed by meta- or ortho-cleavage modules, together with an optional preprocessing module for converting methyl group to carboxyl group on the aromatic ring.

Reactions
- 2-Hydroxymuconate semialdehyde => 2-Hydroxymuconate. 2-Hydroxymuconate semialdehyde + NAD+ + H2O <=> 2-Hydroxymuconate + NADH + H+ (R02762, EC 1.2.1.85). Catalysed by aminomuconate-semialdehyde/2-hydroxymuconate-6-semialdehyde dehydrogenase: BKM31_47335.
- 2-Hydroxymuconate <=> gamma-Oxalocrotonate (R03966, EC 5.3.2.6). Catalysed by 4-oxalocrotonate tautomerase: BKM31_11370.
- 2-Hydroxymuconate semialdehyde => 2-Hydroxy-2,4-pentadienoate. 2-Hydroxy-2,4-pentadienoate + Formate <=> 2-Hydroxymuconate semialdehyde + H2O (R02604, EC 3.7.1.9). Catalysed by 2-hydroxymuconate-semialdehyde hydrolase: BKM31_20825.
- 2-Hydroxy-2,4-pentadienoate => 4-Hydroxy-2-oxopentanoate. 2-Hydroxy-2,4-pentadienoate + H2O <=> 4-Hydroxy-2-oxopentanoate (R02601, EC 4.2.1.80). Catalysed by 2-keto-4-pentenoate hydratase: BKM31_47340.
- 2-Hydroxy-5-methyl-cis,cis-muconic semialdehyde => 2-Hydroxy-5-methyl-cis,cis-muconate. 2-Hydroxy-5-methyl-cis,cis-muconic semialdehyde + NAD+ + H2O <=> 2-Hydroxy-5-methyl-cis,cis-muconate + NADH + H+ (R05353, EC 1.2.1.85). Catalysed by aminomuconate-semialdehyde/2-hydroxymuconate-6-semialdehyde dehydrogenase: BKM31_47335.
- 2-Hydroxy-5-methyl-cis,cis-muconate <=> 2-Oxo-5-methyl-cis-muconate (R05389, EC 5.3.2.6). Catalysed by 4-oxalocrotonate tautomerase: BKM31_11370.
- 2-Hydroxy-5-methyl-cis,cis-muconic semialdehyde => 2-Hydroxy-cis-hex-2,4-dienoate. 2-Hydroxy-5-methyl-cis,cis-muconic semialdehyde + H2O <=> Formate + 2-Hydroxy-cis-hex-2,4-dienoate (R05865, EC 3.7.1.9). Catalysed by 2-hydroxymuconate-semialdehyde hydrolase: BKM31_20825.
- trans-Cinnamate => cis-3-(3-Carboxyethenyl)-3,5-cyclohexadiene-1,2-diol. trans-Cinnamate + Oxygen + NADH + H+ <=> cis-3-(3-Carboxyethenyl)-3,5-cyclohexadiene-1,2-diol + NAD+ (R06783, EC 1.14.12.19). Catalysed by 3-phenylpropionate/trans-cinnamate dioxygenase ferredoxin reductase component: BKM31_13315, BKM31_22565, BKM31_28555, BKM31_32545, BKM31_56395.
- trans-3-Hydroxycinnamate => trans-2,3-Dihydroxycinnamate. trans-3-Hydroxycinnamate + Oxygen + NADH + H+ <=> trans-2,3-Dihydroxycinnamate + H2O + NAD+ (R06787, EC 1.14.13.127). Catalysed by 3-(3-hydroxy-phenyl)propionate hydroxylase: BKM31_00565, BKM31_17415.
- p-Tolualdehyde => Toluate. p-Tolualdehyde + NADP+ + H2O <=> Toluate + NADPH + H+ (R05289, EC 1.2.1.28). Catalysed by benzaldehyde dehydrogenase (NAD): BKM31_07440.
- 2-Methylbenzaldehyde => o-Toluate. 2-Methylbenzaldehyde + NADP+ + H2O <=> o-Toluate + NADPH + H+ (R05663, EC 1.2.1.28). Catalysed by benzaldehyde dehydrogenase (NAD): BKM31_07440.
- 3-Methylbenzaldehyde => m-Methylbenzoate. 3-Methylbenzaldehyde + NADP+ + H2O <=> m-Methylbenzoate + NADPH + H+ (R05664, EC 1.2.1.28). Catalysed by benzaldehyde dehydrogenase (NAD): BKM31_07440.
- 2-Oxo-2,3-dihydrofuran-5-acetate => 3-Oxoadipate. 2-Oxo-2,3-dihydrofuran-5-acetate + H2O <=> 3-Oxoadipate (R02991, EC 3.1.1.24). Catalysed by 3-oxoadipate enol-lactonase: BKM31_11020, BKM31_12440, BKM31_23045, BKM31_50470; 3-oxoadipate enol-lactonase / 4-carboxymuconolactone decarboxylase: BKM31_30655.
- Benzaldehyde => Benzoate. Benzaldehyde + NAD+ + H2O <=> Benzoate + NADH + H+ (R01419, EC 1.2.1.28). Catalysed by benzaldehyde dehydrogenase (NAD): BKM31_07440.
- 3,4-Dihydroxybenzoate => 3-Carboxy-cis,cis-muconate. 3,4-Dihydroxybenzoate + Oxygen <=> 3-Carboxy-cis,cis-muconate (R01631, EC 1.13.11.3). Catalysed by protocatechuate 3,4-dioxygenase, alpha subunit: BKM31_30665; protocatechuate 3,4-dioxygenase, beta subunit: BKM31_30670.
- 2-Carboxy-2,5-dihydro-5-oxofuran-2-acetate => 2-Oxo-2,3-dihydrofuran-5-acetate. 2-Carboxy-2,5-dihydro-5-oxofuran-2-acetate <=> 2-Oxo-2,3-dihydrofuran-5-acetate + CO2 (R03470, EC 4.1.1.44). Catalysed by 4-carboxymuconolactone decarboxylase: BKM31_01985, BKM31_07840, BKM31_36920; 3-oxoadipate enol-lactonase / 4-carboxymuconolactone decarboxylase: BKM31_30655.
- 4-Hydroxybenzoate => 3,4-Dihydroxybenzoate. 4-Hydroxybenzoate + Oxygen + NADPH + H+ <=> 3,4-Dihydroxybenzoate + NADP+ + H2O (R01298, EC 1.14.13.2). Catalysed by p-hydroxybenzoate 3-monooxygenase: BKM31_02955, BKM31_48070.
- 3-Hydroxybenzaldehyde => 3-Hydroxybenzoate. 3-Hydroxybenzaldehyde + NAD+ + H2O <=> 3-Hydroxybenzoate + NADH + H+ (R07667, EC 1.2.1.28). Catalysed by benzaldehyde dehydrogenase (NAD): BKM31_07440.
- Cyclohexanone => epsilon-Caprolactone. Cyclohexanone + Oxygen + NADPH + H+ <=> epsilon-Caprolactone + NADP+ + H2O (R02231, EC 1.14.13.22). Catalysed by cyclohexanone monooxygenase: BKM31_19730, BKM31_56265.
- epsilon-Caprolactone => 6-Hydroxyhexanoic acid. epsilon-Caprolactone + H2O <=> 6-Hydroxyhexanoic acid (R03751, EC 3.1.1.17, 3.1.1.83). Catalysed by gluconolactonase: BKM31_46250; epsilon-lactone hydrolase: BKM31_05730, BKM31_12670, BKM31_25815.
- 2-Hydroxy-6-oxoocta-2,4,7-trienoate => Acrylic acid + 2-Hydroxy-2,4-pentadienoate. 2-Hydroxy-6-oxoocta-2,4,7-trienoate + H2O <=> 2-Hydroxy-2,4-pentadienoate + Acrylic acid (R05362, EC 3.7.1.9). Catalysed by 2-hydroxymuconate-semialdehyde hydrolase: BKM31_20825.
- (4R,7R)-4-Isopropenyl-7-methyl-2-oxo-oxepanone => (3R)-6-Hydroxy-3-isopropenyl-heptanoate. (4R,7R)-4-Isopropenyl-7-methyl-2-oxo-oxepanone + H2O <=> (3R)-6-Hydroxy-3-isopropenyl-heptanoate (R06390, EC 3.1.1.83). Catalysed by epsilon-lactone hydrolase: BKM31_05730, BKM31_12670, BKM31_25815.
- 3-(3-Hydroxyphenyl)propanoic acid => 3-(2,3-Dihydroxyphenyl)propanoate. 3-(3-Hydroxyphenyl)propanoic acid + Oxygen + NADH + H+ <=> 3-(2,3-Dihydroxyphenyl)propanoate + H2O + NAD+ (R06786, EC 1.14.13.127). Catalysed by 3-(3-hydroxy-phenyl)propionate hydroxylase: BKM31_00565, BKM31_17415.
- Phenylpropanoate => cis-3-(Carboxy-ethyl)-3,5-cyclo-hexadiene-1,2-diol. Phenylpropanoate + Oxygen + NADH + H+ <=> cis-3-(Carboxy-ethyl)-3,5-cyclo-hexadiene-1,2-diol + NAD+ (R06782, EC 1.14.12.19). Catalysed by 3-phenylpropionate/trans-cinnamate dioxygenase ferredoxin reductase component: BKM31_13315, BKM31_22565, BKM31_28555, BKM31_32545, BKM31_56395.
- 1-Hydroxymethylnaphthalene => 1-Naphthaldehyde. 1-Hydroxymethylnaphthalene + NAD+ <=> 1-Naphthaldehyde + NADH + H+ (R06917, EC 1.1.1.1). Catalysed by S-(hydroxymethyl)glutathione dehydrogenase / alcohol dehydrogenase: BKM31_16720, BKM31_34750, BKM31_52750; alcohol dehydrogenase, propanol-preferring: BKM31_18300, BKM31_26685.
- (2-Naphthyl)methanol => 2-Naphthaldehyde. (2-Naphthyl)methanol + NAD+ <=> 2-Naphthaldehyde + NADH + H+ (R06927, EC 1.1.1.1). Catalysed by S-(hydroxymethyl)glutathione dehydrogenase / alcohol dehydrogenase: BKM31_16720, BKM31_34750, BKM31_52750; alcohol dehydrogenase, propanol-preferring: BKM31_18300, BKM31_26685.
